One subsystem of Jerby2010_Liver_Metabolism (synthetichealth/synthea), a genome-scale metabolic model of Homo sapiens: 37 reactions and 16 genes.

1. cytochrome P450, family 7, subfamily A, polypeptide 1, EC 1.14.13.17
   Cholesterol + H+ + Nicotinamide adenine dinucleotide phosphate - reduced + O2 → H2O + Nicotinamide adenine dinucleotide phosphate + 7 alpha-Hydroxycholesterol  (endoplasmic_reticulum)
   Genes: CYP7A1

2. hydroxy-delta-5-steroid dehydrogenase, 3 beta- and steroid delta-isomerase 7, EC 1.1.1.181
   Nicotinamide adenine dinucleotide + 7 alpha-Hydroxycholesterol → H+ + Nicotinamide adenine dinucleotide - reduced + 7alpha-Hydroxycholest-4-en-3-one  (endoplasmic_reticulum)
   Genes: HSD3B7

3. sterol 12-alpha-hydroxylase, EC 1.14.13.95
   H+ + Nicotinamide adenine dinucleotide phosphate - reduced + O2 + 7alpha-Hydroxycholest-4-en-3-one → H2O + Nicotinamide adenine dinucleotide phosphate + 7alpha,12alpha-Dihydroxycholest-4-en-3-one  (endoplasmic_reticulum)
   Genes: CYP8B1

4. sterol 12-alpha-hydroxylase (nadh)
   H+ + Nicotinamide adenine dinucleotide - reduced + O2 + 7alpha-Hydroxycholest-4-en-3-one → H2O + Nicotinamide adenine dinucleotide + 7alpha,12alpha-Dihydroxycholest-4-en-3-one  (endoplasmic_reticulum)
   Genes: CYP8B1

5. hydroxy-delta-5-steroid dehydrogenase, 3 beta- and steroid delta-isomerase 7, EC 1.1.1.181
   Nicotinamide adenine dinucleotide phosphate + 7 alpha-Hydroxycholesterol → H+ + Nicotinamide adenine dinucleotide phosphate - reduced + 7alpha-Hydroxycholest-4-en-3-one  (endoplasmic_reticulum)
   Genes: HSD3B7

6. oxysterol 7alpha-hydroxylase, EC 1.14.13.17
   H+ + Nicotinamide adenine dinucleotide phosphate - reduced + O2 + 27-Hydroxycholesterol → H2O + Nicotinamide adenine dinucleotide phosphate + 7-alpha,27-Dihydroxycholesterol  (endoplasmic_reticulum)
   Genes: CYP7B1

7. aldo-keto reductase family 1, member D1 (delta 4-3-ketosteroid-5-beta-reductase), EC 1.3.99.6
   H+ + Nicotinamide adenine dinucleotide phosphate - reduced + 7alpha-Hydroxycholest-4-en-3-one → Nicotinamide adenine dinucleotide phosphate + 7alpha-Hydroxy-5beta-cholestan-3-one  (cytoplasm)
   Genes: AKR1D1

8. aldo-keto reductase family 1, member C4 (chlordecone reductase; 3-alpha hydroxysteroid dehydrogenase, type I; dihydrodiol dehydrogenase 4), EC 1.1.1.50
   H+ + Nicotinamide adenine dinucleotide - reduced + 7alpha-Hydroxy-5beta-cholestan-3-one → Nicotinamide adenine dinucleotide + 3alpha,7alpha-Dihydroxy-5beta-cholestane  (cytoplasm)
   Genes: AKR1C4

9. 5-beta-cholestane-3-alpha,7-alpha,12-alpha-triol 27-hydroxylase, EC 1.14.13.15
   H+ + Nicotinamide adenine dinucleotide phosphate - reduced + O2 + 3alpha,7alpha,12alpha-Trihydroxy-5beta-cholestane → H2O + Nicotinamide adenine dinucleotide phosphate + 3alpha,7alpha,12alpha,26-Tetrahydroxy-5beta-cholestane  (mitochondrion)
   Genes: CYP27A1

10. 5-beta-cholestane-3-alpha,7-alpha,12-alpha-triol 27-hydroxylase
   Nicotinamide adenine dinucleotide phosphate + 3alpha,7alpha,12alpha,26-Tetrahydroxy-5beta-cholestane → H+ + Nicotinamide adenine dinucleotide phosphate - reduced + 3alpha,7alpha,12alpha-Trihydroxy-5beta-cholestan-26-al  (mitochondrion)
   Genes: CYP27A1

11. 5-beta-cholestane-3-alpha,7-alpha,12-alpha-triol 27-hydroxylase, EC 1.14.13.15
   Nicotinamide adenine dinucleotide phosphate - reduced + O2 + 3alpha,7alpha,12alpha-Trihydroxy-5beta-cholestan-26-al → H2O + Nicotinamide adenine dinucleotide phosphate + 3alpha,7alpha,12alpha-Trihydroxy-5beta-cholestanoate  (mitochondrion)
   Genes: CYP27A1

12. Cytochrome P450 27, EC 1.14.13.15
   Cholesterol + H+ + Nicotinamide adenine dinucleotide phosphate - reduced + O2 → H2O + Nicotinamide adenine dinucleotide phosphate + 27-Hydroxycholesterol  (mitochondrion)
   Genes: CYP27A1

13. cholesterol 25-hydroxylase
   Cholesterol + H+ + Nicotinamide adenine dinucleotide phosphate - reduced + O2 → H2O + Nicotinamide adenine dinucleotide phosphate + 25-Hydroxycholesterol  (endoplasmic_reticulum)
   Genes: CH25H

14. oxysterol 7alpha-hydroxylase, EC 1.14.13.100
   H+ + Nicotinamide adenine dinucleotide phosphate - reduced + O2 + 25-Hydroxycholesterol → H2O + Nicotinamide adenine dinucleotide phosphate + 7-alpha,25-Dihydroxycholesterol  (endoplasmic_reticulum)
   Genes: CYP7B1

15. Very-long-chain-fatty-acid-CoA ligase, EC 6.2.1.7
   ATP + Coenzyme A + 3alpha,7alpha-Dihydroxy-5beta-cholestanate → AMP + 3alpha,7alpha-Dihydroxy-5beta-cholestanoyl-CoA + Diphosphate  (peroxisome)
   Genes: SLC27A2

16. alpha-methylacyl-CoA racemase (reductase)
   3alpha,7alpha-Dihydroxy-5beta-cholestanoyl-CoA + 0.5 O2 → 3alpha,7alpha-Dihydroxy-5beta-cholest-24-enoyl-CoA + H2O  (peroxisome)
   Genes: (AMACR) or (AMACR)

17. acyl-Coenzyme A oxidase 2, branched chain
   3alpha,7alpha-Dihydroxy-5beta-cholest-24-enoyl-CoA + Flavin adenine dinucleotide reduced + 0.5 O2 → Flavin adenine dinucleotide oxidized + 3alpha,7alpha,24-Trihydroxy-5beta-cholestanoyl-CoA  (peroxisome)
   Genes: ACOX2

18. hydroxysteroid (17-beta) dehydrogenase 4
   H+ + Nicotinamide adenine dinucleotide phosphate - reduced + O2 + 3alpha,7alpha,24-Trihydroxy-5beta-cholestanoyl-CoA → 3alpha,7alpha,12alpha,26-Tetrahydroxy-5beta-cholestane + 2 H2O + Nicotinamide adenine dinucleotide phosphate  (peroxisome)
   Genes: HSD17B4

19. peroxisomal thiolase 2
   Coenzyme A + 3alpha,7alpha,12alpha,26-Tetrahydroxy-5beta-cholestane → Chenodeoxyglycocholoyl-CoA + Propanoyl-CoA  (peroxisome)
   Genes: SCP2

20. bile acid Coenzyme A: amino acid N-acyltransferase, EC 2.3.1.65
   Chenodeoxyglycocholoyl-CoA + Glycine → Coenzyme A + Chenodeoxyglycocholate  (peroxisome)
   Genes: BAAT

21. peroxisomal thiolase 2
   Coenzyme A + 3alpha,7alpha-Dihydroxy-5beta-cholestanoyl-CoA + O2 → chenodeoxycholoyl coenzyme a + H2O + Propanoyl-CoA  (peroxisome)
   Genes: SCP2

22. bile acid Coenzyme A: amino acid N-acyltransferase, EC 2.3.1.65
   chenodeoxycholoyl coenzyme a + Glycine → Coenzyme A + glycochenodeoxycholate  (peroxisome)
   Genes: BAAT

23. bile acid Coenzyme A: amino acid N-acyltransferase, EC 2.3.1.65
   chenodeoxycholoyl coenzyme a + Taurine → Coenzyme A + taurochenodeoxycholate  (peroxisome)
   Genes: BAAT

24. Very-long-chain-fatty-acid-CoA ligase, EC 6.2.1.7
   ATP + Coenzyme A + 3alpha,7alpha,12alpha-Trihydroxy-5beta-cholestanoate → AMP + 3alpha,7alpha,12alpha-Trihydroxy-5beta-cholestanoyl-CoA + Diphosphate  (peroxisome)
   Genes: SLC27A2

25. alpha-methylacyl-CoA racemase
   3alpha,7alpha,12alpha-Trihydroxy-5beta-cholestanoyl-CoA → 3alpha,7alpha,12alpha-Trihydroxy-5beta-cholestanoyl-CoA(S)  (peroxisome)
   Genes: (AMACR) or (AMACR)

26. acyl-Coenzyme A oxidase 2, branched chain
   3alpha,7alpha,12alpha-Trihydroxy-5beta-cholestanoyl-CoA(S) + Flavin adenine dinucleotide reduced + O2 → 3alpha,7alpha,12alpha-Trihydroxy-5beta-cholest-24-enoyl-CoA + Flavin adenine dinucleotide oxidized + 2 H2O  (peroxisome)
   Genes: ACOX2

27. hydroxysteroid (17-beta) dehydrogenase 4
   3alpha,7alpha,12alpha-Trihydroxy-5beta-cholest-24-enoyl-CoA + H+ + Nicotinamide adenine dinucleotide phosphate - reduced + O2 → 3alpha,7alpha,12alpha-Trihydroxy-5beta-24-oxocholestanoyl-CoA + H2O + Nicotinamide adenine dinucleotide phosphate  (peroxisome)
   Genes: HSD17B4

28. peroxisomal thiolase 2, EC 2.3.1.176
   3alpha,7alpha,12alpha-Trihydroxy-5beta-24-oxocholestanoyl-CoA + Coenzyme A → Choloyl-CoA + Propanoyl-CoA  (peroxisome)
   Genes: SCP2

29. bile acid Coenzyme A: amino acid N-acyltransferase, EC 2.3.1.65
   Choloyl-CoA + Taurine → Coenzyme A + taurocholic acid  (peroxisome)
   Genes: BAAT

30. bile acid Coenzyme A: amino acid N-acyltransferase, EC 2.3.1.65
   Choloyl-CoA + Glycine → Coenzyme A + glycocholate  (peroxisome)
   Genes: BAAT

31. aldo-keto reductase family 1, member D1 (delta 4-3-ketosteroid-5-beta-reductase), EC 1.3.99.6
   H+ + Nicotinamide adenine dinucleotide phosphate - reduced + 7alpha,12alpha-Dihydroxycholest-4-en-3-one → Nicotinamide adenine dinucleotide phosphate + 7alpha,12alpha-Dihydroxy-5beta-cholestan-3-one  (cytoplasm)
   Genes: AKR1D1

32. aldo-keto reductase family 1, member C4 (chlordecone reductase; 3-alpha hydroxysteroid dehydrogenase, type I; dihydrodiol dehydrogenase 4), EC 1.1.1.50
   H+ + Nicotinamide adenine dinucleotide - reduced + 7alpha,12alpha-Dihydroxy-5beta-cholestan-3-one → Nicotinamide adenine dinucleotide + 3alpha,7alpha,12alpha-Trihydroxy-5beta-cholestane  (cytoplasm)
   Genes: AKR1C4

33. cytochrome P450, family 46, subfamily A, polypeptide 1, EC 1.14.13.98
   Cholesterol + H+ + Nicotinamide adenine dinucleotide phosphate - reduced + O2 → H2O + Nicotinamide adenine dinucleotide phosphate + 24-Hydroxycholesterol  (endoplasmic_reticulum)
   Genes: CYP46A1

34. oxysterol 7-alpha-hydroxylase, EC 1.14.13.99
   H+ + Nicotinamide adenine dinucleotide phosphate - reduced + O2 + 24-Hydroxycholesterol → H2O + Nicotinamide adenine dinucleotide phosphate + 7-alpha,24(S)-Dihydroxycholesterol  (endoplasmic_reticulum)
   Genes: CYP39A1

35. 5-beta-cytochrome P450, family 27, subfamily A, polypeptide 1, EC 1.14.13.15
   H+ + Nicotinamide adenine dinucleotide phosphate - reduced + O2 + 3alpha,7alpha-Dihydroxy-5beta-cholestane → H2O + Nicotinamide adenine dinucleotide phosphate + 3alpha,7alpha,26-Trihydroxy-5beta-cholestane  (mitochondrion)
   Genes: CYP27A1

36. 5-beta-cytochrome P450, family 27, subfamily A, polypeptide 1
   H+ + Nicotinamide adenine dinucleotide phosphate - reduced + O2 + 3alpha,7alpha,26-Trihydroxy-5beta-cholestane → 2 H2O + Nicotinamide adenine dinucleotide phosphate + 3alpha,7alpha-Dihydroxy-5beta-cholestan-26-al  (mitochondrion)
   Genes: CYP27A1

37. Cytochrome P450 27, EC 1.14.13.15
   Nicotinamide adenine dinucleotide phosphate - reduced + O2 + 3alpha,7alpha-Dihydroxy-5beta-cholestan-26-al → 3alpha,7alpha-Dihydroxy-5beta-cholestanate + H2O + Nicotinamide adenine dinucleotide phosphate  (mitochondrion)
   Genes: CYP27A1

Subsystem: Bile Acid Biosynthesis